KBase model GCF_900078695.1: Alanine, aspartate and glutamate metabolism
Organism: Bordetella trematum
15 reactions and 26 genes.
The model file names no subsystems; reactions are grouped by the subsystem or pathway that their identifiers have in BiGG, VMH, KEGG or MetaCyc, so a group may be only a fragment of its pathway.

1. (S)-1-pyrroline-5-carboxylate:NAD+ oxidoreductase (rxn00503_c0), EC 1.5.1.12
   2 H2O + NAD + 1-Pyrroline-5-carboxylate <-> NADH + L-Glutamate + H+  (cytosol)
   Genes: A6744_RS04850
   KEGG R00707

2. L-glutamine:D-fructose-6-phosphate isomerase (deaminating) (rxn00555_c0), EC 2.6.1.16
   L-Glutamine + D-fructose-6-phosphate <-> L-Glutamate + D-Glucosamine phosphate  (cytosol)
   Genes: A6744_RS05030
   KEGG R00768

3. L-Glutamate:NAD+ oxidoreductase (deaminating) (rxn00182_c0), EC 1.4.1.2, 1.4.1.3, 1.4.1.4
   H2O + NAD + L-Glutamate <-> NADH + NH3 + 2-Oxoglutarate + H+  (cytosol)
   Genes: A6744_RS16630
   KEGG R00243

4. 4-Aminobutanoate:2-oxoglutarate aminotransferase (rxn01204_c0), EC 2.6.1.19
   2-Oxoglutarate + GABA <-> L-Glutamate + 4-Oxobutanoate  (cytosol)
   Genes: A6744_RS14965 and A6744_RS07435 and A6744_RS00150
   KEGG R01648

5. L-Glutamate:ammonia ligase (ADP-forming) (rxn00187_c0), EC 6.3.1.2
   ATP + NH3 + L-Glutamate -> ADP + Phosphate + L-Glutamine + H+  (cytosol)
   Genes: A6744_RS15620
   KEGG R00253

6. L-aspartate:L-glutamine amido-ligase (AMP-forming) (rxn00416_c0), EC 6.3.5.4
   H2O + ATP + L-Aspartate + L-Glutamine -> PPi + AMP + L-Glutamate + 2 H+ + L-Asparagine  (cytosol)
   Genes: A6744_RS08875
   KEGG R00578

7. L-Glutamate:NADP+ oxidoreductase (deaminating) (rxn00184_c0), EC 1.4.1.3, 1.4.1.4
   H2O + NADP + L-Glutamate <-> NADPH + NH3 + 2-Oxoglutarate + H+  (cytosol)
   Genes: A6744_RS16630 and A6744_RS04385
   KEGG R00248

8. L-Aspartate:2-oxoglutarate aminotransferase (rxn00260_c0), EC 2.6.1.1
   2-Oxoglutarate + L-Aspartate <-> L-Glutamate + Oxaloacetate  (cytosol)
   Genes: A6744_RS14815 and A6744_RS14540 and A6744_RS06010 and A6744_RS19660 and A6744_RS03255 and A6744_RS15960 and A6744_RS01275 and A6744_RS08680 and A6744_RS11455
   KEGG R00355

9. L-glutamate 1-carboxy-lyase (4-aminobutanoate-forming) (rxn00194_c0), EC 4.1.1.15
   L-Glutamate + H+ -> CO2 + GABA  (cytosol)
   Genes: A6744_RS09890
   KEGG R00261

10. L-Glutamate:NADP+ oxidoreductase (transaminating) (rxn00085_c0), EC 1.4.1.13
   NADP + 2 L-Glutamate <-> NADPH + 2-Oxoglutarate + L-Glutamine + H+  (cytosol)
   Genes: A6744_RS05135 and A6744_RS05140
   KEGG R00114

11. L-Glutamine amidohydrolase (rxn00189_c0), EC 3.5.1.2, 3.5.1.38, 6.3.5.4
   H2O + L-Glutamine -> NH3 + L-Glutamate  (cytosol)
   Genes: A6744_RS17270
   KEGG R00256

12. L-Asparagine amidohydrolase (rxn00342_c0), EC 3.5.1.1, 3.5.1.38
   H2O + L-Asparagine -> NH3 + L-Aspartate  (cytosol)
   Genes: A6744_RS06050
   KEGG R00485

13. L-Citrulline:L-aspartate ligase (AMP-forming) (rxn01434_c0), EC 6.3.4.5
   ATP + L-Aspartate + Citrulline <-> PPi + AMP + 2 H+ + L-Argininosuccinate  (cytosol)
   Genes: A6744_RS17985
   KEGG R01954

14. 2-(Nomega-L-arginino)succinate arginine-lyase (fumarate-forming) (rxn00802_c0), EC 4.3.2.1
   L-Argininosuccinate <-> L-Arginine + Fumarate  (cytosol)
   Genes: A6744_RS17280
   KEGG R01086

15. L-Aspartate ammonia-lyase (rxn00347_c0), EC 3.5.1.38, 4.3.1.1
   L-Aspartate <-> NH3 + Fumarate  (cytosol)
   Genes: A6744_RS00905
   KEGG R00490

Genes: A6744_RS08875, A6744_RS17280, A6744_RS05030, A6744_RS04850, A6744_RS16630, A6744_RS14965, A6744_RS07435, A6744_RS00150, A6744_RS15620, A6744_RS17270, A6744_RS04385, A6744_RS14815, A6744_RS14540, A6744_RS06010, A6744_RS19660, A6744_RS03255, A6744_RS15960, A6744_RS01275, A6744_RS08680, A6744_RS11455, A6744_RS09890, A6744_RS17985, A6744_RS05135, A6744_RS05140, A6744_RS06050, A6744_RS00905